JX_bin_9_pep (JianfengLiu1/Biohydrogen_GEMs_iMeta): Fructose and mannose metabolism
Organism: an organism or community that the file does not name
5 reactions and 4 genes.
The model file names no subsystems; reactions are grouped by the subsystem or pathway that their identifiers have in BiGG, VMH, KEGG or MetaCyc, so a group may be only a fragment of its pathway.

- CTP + D-Fructose 6-phosphate → CDP + D-Fructose 1,6-bisphosphate + H+ in the cytosol. CD6P, encoded by JX_bin_9_GM000830.
- D-Fructose 1-phosphate ⇌ Dihydroxyacetone phosphate + D-Glyceraldehyde in the cytosol. D Fructose 1 phosphate D glyceraldehyde 3 phosphate lyase (EC 4.1.2.13), encoded by JX_bin_9_GM001258. Rhea 30851, 30852; KEGG R02568; MetaNetX MNXR99460.
- D-Fructose 6-phosphate + ITP → D-Fructose 1,6-bisphosphate + H+ + IDP in the cytosol. ID6P, encoded by JX_bin_9_GM000830.
- GTP + H+ + D-Mannose 1-phosphate → GDP-D-mannose + Diphosphate in the cytosol. Mannose 1 phosphate guanylyltransferase (EC 2.7.7.13), encoded by JX_bin_9_GM000729 or JX_bin_9_GM000970. Rhea 15229, 15230; KEGG R00885; MetaNetX MNXR101375.
- D-Fructose 6-phosphate + UTP → D-Fructose 1,6-bisphosphate + H+ + UDP in the cytosol. UTP:D-fructose-6-phosphate 1-phosphotransferase EC:2.7.1.11, encoded by JX_bin_9_GM000830. MetaNetX MNXR105312.

Genes: JX_bin_9_GM000830, JX_bin_9_GM001258, JX_bin_9_GM000729, JX_bin_9_GM000970